Gut microbiome atlas model msp_0568: Nitrotoluene degradation
Organism: Prevotella sp. CAG:1124 (metagenomic species pangenome msp_0568)
3 reactions.
The model file names no subsystems; reactions are grouped by the subsystem or pathway that their identifiers have in BiGG, VMH, KEGG or MetaCyc, so a group may be only a fragment of its pathway.

1. rxn07804, EC 1.-.-.-
   2 NADPH + 2 H+ + Trinitrotoluene -> H2O + 2 NADP + 4-Hydroxylamino-2,6-dinitrotoluene  (cytosol)

2. rxn07807, EC 1.-.-.-
   2 NADH + 2 H+ + Trinitrotoluene -> H2O + 2 NAD + 4-Hydroxylamino-2,6-dinitrotoluene  (cytosol)

3. rxn07832, EC 1.-.-.-
   2 NADH + 2 H+ + Trinitrotoluene <-> H2O + 2 NAD + 2-Hydroxylamino-4,6-dinitrotoluene  (cytosol)